One subsystem of Achromobacter xylosoxidans GCA_014353695.1 (cristalzucsd/Achromobacter_xylosoxidans), a genome-scale metabolic model of Achromobacter xylosoxidans: 14 reactions and 10 genes.
The model file names no subsystems; reactions are grouped by the subsystem or pathway that their identifiers have in BiGG, VMH, KEGG or MetaCyc, so a group may be only a fragment of its pathway.

1. Murein polymerizing transglycosylase
   2 Undecaprenyl-diphospho-N-acetylmuramoyl-(N-acetylglucosamine)-L-ala-D-glu-meso-2,6-diaminopimeloyl-D-ala-D-ala [cytoplasm] -> 2 H+ [cytoplasm] + Two linked disacharide pentapeptide murein units (uncrosslinked, middle of chain) [periplasm] + 2 Undecaprenyl diphosphate [cytoplasm]
   Genes: (G_MBD0869839__46__1 and G_MBD0872823__46__1) or (G_MBD0867225__46__1 and G_MBD0869839__46__1) or (G_MBD0870326__46__1 and G_MBD0869839__46__1)

2. Murein polymerizing transglycosylase 2 (three linked units)
   Two linked disacharide pentapeptide murein units (uncrosslinked, middle of chain) [periplasm] + Undecaprenyl-diphospho-N-acetylmuramoyl-(N-acetylglucosamine)-L-ala-D-glu-meso-2,6-diaminopimeloyl-D-ala-D-ala [cytoplasm] -> H+ [cytoplasm] + Undecaprenyl diphosphate [cytoplasm] + Three linked disacharide pentapeptide murein units (uncrosslinked, middle of chain) [periplasm]
   Genes: (G_MBD0869839__46__1 and G_MBD0872823__46__1) or (G_MBD0867225__46__1 and G_MBD0869839__46__1) or (G_MBD0870326__46__1 and G_MBD0869839__46__1)

3. Murein crosslinking transpeptidase 1A:(A2pm->D-ala) (periplasm)
   Three linked disacharide pentapeptide murein units (uncrosslinked, middle of chain) -> Three disacharide linked murein units (pentapeptide crosslinked tetrapeptide (A2pm->D-ala) tetrapeptide corsslinked tetrapeptide (A2pm->D-ala)) (middle of chain) + 2 D-Alanine  (periplasm)
   Genes: G_MBD0870579__46__1 and G_MBD0869835__46__1 and G_MBD0870326__46__1

4. Murein D,D-carboxypeptidase (murein5px4px4p) (periplasm), EC 3.4.16.4
   H2O + Three disacharide linked murein units (pentapeptide crosslinked tetrapeptide (A2pm->D-ala) tetrapeptide corsslinked tetrapeptide (A2pm->D-ala)) (middle of chain) -> D-Alanine + Three disacharide linked murein units (tetrapeptide crosslinked tetrapeptide (A2pm->D-ala) & tetrapeptide corsslinked tetrapeptide (A2pm->D-ala)) (middle of chain)  (periplasm)
   Genes: G_MBD0872499__46__1 or G_MBD0871762__46__1 or G_MBD0871762__46__1 or G_MBD0870579__46__1 or G_MBD0870545__46__1

5. Murein D,D-carboxypeptidase (murein5p5p) (periplasm), EC 3.4.16.4
   Two linked disacharide pentapeptide murein units (uncrosslinked, middle of chain) + H2O -> Two linked disacharide pentapeptide and tetrapeptide murein units (uncrosslinked, middle of chain) + D-Alanine  (periplasm)
   Genes: G_MBD0872499__46__1 or G_MBD0871762__46__1 or G_MBD0871762__46__1 or G_MBD0870579__46__1 or G_MBD0870545__46__1

6. Murein D,D-carboxypeptidase (murein5p4p) (periplasm), EC 3.4.16.4
   H2O + Two linked disacharide pentapeptide and tetrapeptide murein units (uncrosslinked, middle of chain) -> Two linked disacharide tetrapeptide murein units (uncrosslinked, middle of chain) + D-Alanine  (periplasm)
   Genes: G_MBD0872499__46__1 or G_MBD0871762__46__1 or G_MBD0871762__46__1 or G_MBD0870579__46__1 or G_MBD0870545__46__1

7. Murein L,D-carboxypeptidase (murein4p4p) (periplasm), EC 3.4.17.13
   H2O + Two linked disacharide tetrapeptide murein units (uncrosslinked, middle of chain) -> D-Alanine + Two linked disacharide tetrapeptide and tripeptide murein units (uncrosslinked, middle of chain)  (periplasm)
   Genes: G_MBD0868897__46__1

8. Murein L,D-carboxypeptidase (murein4p3p) (periplasm), EC 3.4.17.13
   H2O + Two linked disacharide tetrapeptide and tripeptide murein units (uncrosslinked, middle of chain) -> Two linked disacharide tripeptide murein units (uncrosslinked, middle of chain) + D-Alanine  (periplasm)
   Genes: G_MBD0868897__46__1

9. Murein L,D-carboxypeptidase (murein5p5p) (periplasm), EC 3.4.17.13
   Two linked disacharide pentapeptide murein units (uncrosslinked, middle of chain) + H2O -> D-Alanyl-D-alanine + Two linked disacharide pentapeptide and tripeptide murein units (uncrosslinked, middle of chain)  (periplasm)
   Genes: G_MBD0868897__46__1

10. Murein D,D-carboxypeptidase (murein5p3p) (periplasm), EC 3.4.16.4
   H2O + Two linked disacharide pentapeptide and tripeptide murein units (uncrosslinked, middle of chain) -> D-Alanine + Two linked disacharide tetrapeptide and tripeptide murein units (uncrosslinked, middle of chain)  (periplasm)
   Genes: G_MBD0872499__46__1 or G_MBD0871762__46__1 or G_MBD0871762__46__1 or G_MBD0870579__46__1 or G_MBD0870545__46__1

11. Murein crosslinking transpeptidase 1A:(A2pm->D-ala) (periplasm)
   Two linked disacharide pentapeptide murein units (uncrosslinked, middle of chain) -> Two disacharide linked murein units, pentapeptide crosslinked tetrapeptide (A2pm->D-ala) (middle of chain) + D-Alanine  (periplasm)
   Genes: G_MBD0870579__46__1 and G_MBD0869835__46__1 and G_MBD0870326__46__1

12. Murein D,D-carboxypeptidase (murein5px4p) (periplasm), EC 3.4.16.4
   H2O + Two disacharide linked murein units, pentapeptide crosslinked tetrapeptide (A2pm->D-ala) (middle of chain) -> Two disacharide linked murein units, tetrapeptide corsslinked tetrapeptide (A2pm->D-ala) (middle of chain) + D-Alanine  (periplasm)
   Genes: G_MBD0872499__46__1 or G_MBD0870545__46__1 or G_MBD0871762__46__1 or G_MBD0872499__46__1 or G_MBD0870545__46__1 or G_MBD0872499__46__1 or G_MBD0870545__46__1

13. Murein L,D-carboxypeptidase (murein5px4p) (periplasm), EC 3.4.17.13
   H2O + Two disacharide linked murein units, pentapeptide crosslinked tetrapeptide (A2pm->D-ala) (middle of chain) -> Two disacharide linked murein units, tripeptide crosslinked tetrapeptide (A2pm->D-ala) (middle of chain) + D-Alanyl-D-alanine  (periplasm)
   Genes: G_MBD0868897__46__1

14. Murein L,D-carboxypeptidase (murein5px3p) (periplasm), EC 3.4.17.13
   H2O + Two disacharide linked murein units, pentapeptide corsslinked tripeptide (A2pm->A2pm) (middle of chain) -> D-Alanyl-D-alanine + Two disacharide linked murein units, tripeptide crosslinked tripeptide (A2pm->A2pm) (middle of chain)  (periplasm)
   Genes: G_MBD0868897__46__1

Subsystem: Murein Biosynthesis